# Cardiolipin Biosynthesis CL(16:1(11Z)/16:1(11Z)/18:1(9Z)/22:1(9Z)) (PW012677)

Organism: Saccharomyces cerevisiae S288C
Source: YMDB

## Reactions of these enzymes among the pathway's metabolites
1. PA(16:1(11Z)/16:1(11Z)) + Hydrogen Ion + Cytidine triphosphate => Pyrophosphate + CDP-DG(16:1(11Z)/16:1(11Z)); enzyme: Phosphatidate cytidylyltransferase (CDS1), Phosphatidate cytidylyltransferase, mitochondrial (TAM41)
2. CDP-DG(16:1(11Z)/16:1(11Z)) + Glycerol 3-phosphate => PGP(16:1(11Z)/16:1(11Z)) + Hydrogen Ion + Cytidine monophosphate; enzyme: CDP-diacylglycerol--glycerol-3-phosphate 3-phosphatidyltransferase (PGS1)
3. PGP(16:1(11Z)/16:1(11Z)) + Water => Phosphate + PG(16:1(11Z)/16:1(11Z)); enzyme: Phosphatidylglycerophosphatase GEP4, mitochondrial (GEP4)
4. PG(16:1(11Z)/16:1(11Z)) + CDP-DG(18:1(9Z)/22:1(9Z)) => Cytidine monophosphate + Hydrogen Ion + CL(16:1(11Z)/16:1(11Z)/18:1(9Z)/22:1(9Z)); enzyme: Cardiolipin synthase (CRD1)
5. CL(16:1(11Z)/16:1(11Z)/18:1(9Z)/22:1(9Z)) => 1-MLCL(0:0/16:0/16:0/16:0); enzyme: Cld1p (N1P9W4)
6. 2-MLCL(16:0/16:0/16:0/0:0) => CL(16:1(11Z)/16:1(11Z)/18:1(9Z)/22:1(9Z)); enzyme: Taz1p (N1NWI7)

## Proteins
Probable 1-acyl-sn-glycerol-3-phosphate acyltransferase (SLC1, YDL052C, P33333); Glycerol-3-phosphate O-acyltransferase 1 (GPT1, YBL011W, P32784); Glycerol-3-phosphate O-acyltransferase 2 (GPT2, YKR067W, P36148); Lysophospholipid acyltransferase (ALE1, YOR175C, Q08548); CDP-diacylglycerol--glycerol-3-phosphate 3-phosphatidyltransferase (PGS1, YCL004W, P25578); Phosphatidate cytidylyltransferase (CDS1, YBR029C, P38221); Cardiolipin synthase (CRD1, YDL142C, Q07560); Lipase 5 (TGL5, YOR081C, Q12043); Lipase 4 (TGL4, YKR089C, P36165); Phosphatidylglycerophosphatase GEP4, mitochondrial (GEP4, YHR100C, P38812); Taz1p (N1NWI7); Cld1p (N1P9W4); Mitochondrial distribution and morphology protein 35 (MDM35, YKL053C-A, O60200); Mitochondrial distribution and morphology protein 10 (MDM10, YAL010C, P18409); Maintenance of mitochondrial morphology protein 1 (MMM1, YLL006W, P41800); Mitochondrial distribution and morphology protein 34 (MDM34, YGL219C, P53083); Phosphatidate cytidylyltransferase, mitochondrial (TAM41, YGR046W, P53230); Protein UPS1, mitochondrial (UPS1, YLR193C, Q05776); Lysophosphatidic acid:oleoyl-CoA acyltransferase 1 (LOA1, YPR139C, Q06508); Mitochondrial distribution and morphology protein 12 (MDM12, YOL009C, Q92328)

## Metabolites
Coenzyme A; Glycerol 3-phosphate; Pyrophosphate; LPA(16:0/0:0); Cytidine triphosphate; Palmityl-CoA; Dihydroxyacetone phosphate; Cytidine monophosphate; NADPH; NADP; hexadec-2-enoyl-CoA; palmitoyl-CoA; hydron; water; phosphate; PA(16:0/16:1(9Z)); CL(16:1(11Z)/16:1(11Z)/18:1(9Z)/22:1(9Z)); 1-MLCL(0:0/16:0/16:0/16:0); 2-MLCL(16:0/16:0/16:0/0:0); CDP-DG(16:1(11Z)/16:1(11Z)); CDP-DG(18:1(9Z)/22:1(9Z)); PA(16:1(11Z)/16:1(11Z)); PGP(16:1(11Z)/16:1(11Z)); PG(16:1(11Z)/16:1(11Z)); Glycerone phosphate